A KEGG organism pathway
Organism: Devosia rhodophyticola (Prokaryotes > Bacteria > Alphaproteobacteria > Devosia)
Derived from the reference map by orthology, which does not show that the pathway is active here.

Reaction sequence 1
1. Pyruvate => (S)-2-Acetolactate. (S)-2-Acetolactate + CO2 <=> 2 Pyruvate (R00226, EC 2.2.1.6). Catalysed by acetolactate synthase I/II/III large subunit: PSQ90_13920; acetolactate synthase I/III small subunit: ilvN (PSQ90_13925).
2. (S)-2-Acetolactate <=> 3-Hydroxy-3-methyl-2-oxobutanoic acid (R05071, EC 1.1.1.86). Catalysed by ketol-acid reductoisomerase: ilvC (PSQ90_13960).
3. 3-Hydroxy-3-methyl-2-oxobutanoic acid => (R)-2,3-Dihydroxy-3-methylbutanoate. (R)-2,3-Dihydroxy-3-methylbutanoate + NADP+ <=> 3-Hydroxy-3-methyl-2-oxobutanoic acid + NADPH + H+ (R04440, EC 1.1.1.86). Catalysed by ketol-acid reductoisomerase: ilvC.
- Alternative to steps 2-3: (S)-2-Acetolactate => (R)-2,3-Dihydroxy-3-methylbutanoate. (R)-2,3-Dihydroxy-3-methylbutanoate + NADP+ <=> (S)-2-Acetolactate + NADPH + H+ (R04439, EC 1.1.1.86). Catalysed by ketol-acid reductoisomerase: ilvC.
4. (R)-2,3-Dihydroxy-3-methylbutanoate => 3-Methyl-2-oxobutanoic acid. (R)-2,3-Dihydroxy-3-methylbutanoate <=> 3-Methyl-2-oxobutanoic acid + H2O (R04441, EC 4.2.1.9). Catalysed by dihydroxy-acid dehydratase: ilvD (PSQ90_10275).
5. 3-Methyl-2-oxobutanoic acid <=> L-Valine. L-Valine + 2-Oxoglutarate <=> 3-Methyl-2-oxobutanoic acid + L-Glutamate (R01214, EC 2.6.1.42). Catalysed by branched-chain amino acid aminotransferase: PSQ90_01780, PSQ90_12385.
6. New starting compound: 2-Oxobutanoate => (S)-2-Aceto-2-hydroxybutanoate. Pyruvate + 2-Oxobutanoate <=> (S)-2-Aceto-2-hydroxybutanoate + CO2 (R08648, EC 2.2.1.6). Catalysed by acetolactate synthase I/II/III large subunit: PSQ90_13920; acetolactate synthase I/III small subunit: ilvN.
7. (S)-2-Aceto-2-hydroxybutanoate <=> (R)-3-Hydroxy-3-methyl-2-oxopentanoate (R05069, EC 1.1.1.86). Catalysed by ketol-acid reductoisomerase: ilvC.
8. (R)-3-Hydroxy-3-methyl-2-oxopentanoate => (R)-2,3-Dihydroxy-3-methylpentanoate. (R)-2,3-Dihydroxy-3-methylpentanoate + NADP+ <=> (R)-3-Hydroxy-3-methyl-2-oxopentanoate + NADPH + H+ (R05068, EC 1.1.1.86). Catalysed by ketol-acid reductoisomerase: ilvC.
9. (R)-2,3-Dihydroxy-3-methylpentanoate => (S)-3-Methyl-2-oxopentanoic acid. (R)-2,3-Dihydroxy-3-methylpentanoate <=> (S)-3-Methyl-2-oxopentanoic acid + H2O (R05070, EC 4.2.1.9). Catalysed by dihydroxy-acid dehydratase: ilvD.
10. (S)-3-Methyl-2-oxopentanoic acid <=> L-Isoleucine. L-Isoleucine + 2-Oxoglutarate <=> (S)-3-Methyl-2-oxopentanoic acid + L-Glutamate (R02199, EC 2.6.1.42). Catalysed by branched-chain amino acid aminotransferase: PSQ90_01780, PSQ90_12385.

Reaction sequence 2
1. Oxaloacetate + Acetyl-CoA => Citrate. Citrate + CoA <=> Acetyl-CoA + H2O + Oxaloacetate (R00351, EC 2.3.3.1). Catalysed by citrate synthase: PSQ90_07190, gltA (PSQ90_16960).
2. Citrate => Isocitrate. Citrate <=> cis-Aconitate + H2O (R01325, EC 4.2.1.3). Catalysed by aconitate hydratase: acnA (PSQ90_08680). Then: Isocitrate <=> cis-Aconitate + H2O (R01900, EC 4.2.1.3). Catalysed by aconitate hydratase: acnA. Alternatively: Citrate <=> Isocitrate (R01324, EC 4.2.1.3). Catalysed by aconitate hydratase: acnA.
3. Isocitrate => 2-Oxoglutarate. Isocitrate + NADP+ <=> Oxalosuccinate + NADPH + H+ (R01899, EC 1.1.1.42). Catalysed by isocitrate dehydrogenase: PSQ90_14330. Then: Oxalosuccinate <=> 2-Oxoglutarate + CO2 (R00268, EC 1.1.1.42). Catalysed by isocitrate dehydrogenase: PSQ90_14330. Alternatively: Isocitrate + NADP+ <=> 2-Oxoglutarate + CO2 + NADPH + H+ (R00267, EC 1.1.1.42). Catalysed by isocitrate dehydrogenase: PSQ90_14330.

Reaction sequence 3
1. 3-Methyl-2-oxobutanoic acid + Acetyl-CoA => alpha-Isopropylmalate. alpha-Isopropylmalate + CoA <=> Acetyl-CoA + 3-Methyl-2-oxobutanoic acid + H2O (R01213, EC 2.3.3.13). Catalysed by 2-isopropylmalate synthase: cimA (PSQ90_02410), PSQ90_13980.
2. alpha-Isopropylmalate => (2R,3S)-3-Isopropylmalate. alpha-Isopropylmalate <=> 2-Isopropylmaleate + H2O (R03968, EC 4.2.1.33). Catalysed by 3-isopropylmalate/(R)-2-methylmalate dehydratase large subunit: leuC (PSQ90_08745); 3-isopropylmalate/(R)-2-methylmalate dehydratase small subunit: leuD (PSQ90_08785). Then: (2R,3S)-3-Isopropylmalate <=> 2-Isopropylmaleate + H2O (R04001, EC 4.2.1.33). Catalysed by 3-isopropylmalate/(R)-2-methylmalate dehydratase large subunit: leuC; 3-isopropylmalate/(R)-2-methylmalate dehydratase small subunit: leuD.
3. (2R,3S)-3-Isopropylmalate => 4-Methyl-2-oxopentanoate. (2R,3S)-3-Isopropylmalate + NAD+ <=> (2S)-2-Isopropyl-3-oxosuccinate + NADH + H+ (R04426, EC 1.1.1.85). Catalysed by 3-isopropylmalate dehydrogenase: leuB (PSQ90_08790), PSQ90_09255. Then: 4-Methyl-2-oxopentanoate + CO2 <=> (2S)-2-Isopropyl-3-oxosuccinate (R01652). Non-enzymatic.

Reaction sequence 4
1. L-Aspartate => 4-Phospho-L-aspartate. ATP + L-Aspartate <=> ADP + 4-Phospho-L-aspartate (R00480, EC 2.7.2.4). Catalysed by aspartate kinase: PSQ90_06495, PSQ90_10290.
2. 4-Phospho-L-aspartate => L-Aspartate 4-semialdehyde. L-Aspartate 4-semialdehyde + Orthophosphate + NADP+ <=> 4-Phospho-L-aspartate + NADPH + H+ (R02291, EC 1.2.1.11). Catalysed by aspartate-semialdehyde dehydrogenase: PSQ90_08820.
3. L-Aspartate 4-semialdehyde => L-2,4-Diaminobutanoate. L-Glutamate + L-Aspartate 4-semialdehyde <=> 2-Oxoglutarate + L-2,4-Diaminobutanoate (R06977, EC 2.6.1.76). Catalysed by diaminobutyrate-2-oxoglutarate transaminase: ectB (PSQ90_06480).
4. L-2,4-Diaminobutanoate => N(gamma)-Acetyldiaminobutyrate. L-2,4-Diaminobutanoate + Acetyl-CoA <=> N(gamma)-Acetyldiaminobutyrate + CoA (R06978, EC 2.3.1.178). Catalysed by L-2,4-diaminobutyric acid acetyltransferase: ectA (PSQ90_06475).
5. N(gamma)-Acetyldiaminobutyrate => Ectoine. N(gamma)-Acetyldiaminobutyrate <=> H2O + Ectoine (R06979, EC 4.2.1.108). Catalysed by L-ectoine synthase: PSQ90_06485.

Reaction sequence 5 (genes listed for only part of it)
1. L-Glutamate => N-Acetyl-L-glutamate. Acetyl-CoA + L-Glutamate <=> CoA + N-Acetyl-L-glutamate (R00259, EC 2.3.1.1). Catalysed by glutamate N-acetyltransferase / amino-acid N-acetyltransferase: argJ (PSQ90_10225).
2. N-Acetyl-L-glutamate => N-Acetyl-L-glutamate 5-phosphate. Reaction R02649. No gene is listed for this step.
3. N-Acetyl-L-glutamate 5-phosphate => N-Acetyl-L-glutamate 5-semialdehyde. N-Acetyl-L-glutamate 5-semialdehyde + Orthophosphate + NADP+ <=> N-Acetyl-L-glutamate 5-phosphate + NADPH + H+ (R03443, EC 1.2.1.38). Catalysed by N-acetyl-gamma-glutamyl-phosphate reductase: argC (PSQ90_08780).
4. N-Acetyl-L-glutamate 5-semialdehyde => N-Acetylornithine. N-Acetylornithine + 2-Oxoglutarate <=> N-Acetyl-L-glutamate 5-semialdehyde + L-Glutamate (R02283, EC 2.6.1.11). Catalysed by acetylornithine/N-succinyldiaminopimelate aminotransferase: PSQ90_06105.
5. N-Acetylornithine => L-Ornithine. N-Acetylornithine + H2O <=> Acetate + L-Ornithine (R00669, EC 3.5.1.16). Catalysed by acetylornithine deacetylase: argE (PSQ90_06550). Alternatively: N-Acetylornithine + L-Glutamate <=> L-Ornithine + N-Acetyl-L-glutamate (R02282, EC 2.3.1.35). Catalysed by glutamate N-acetyltransferase / amino-acid N-acetyltransferase: argJ.

Reaction sequence 6 (genes listed for only part of it)
1. Pyruvate => (R)-2-Methylmalate. Reaction R07399. No gene is listed for this step.
2. (R)-2-Methylmalate => 2-Methylmaleate. (R)-2-Methylmalate <=> 2-Methylmaleate + H2O (R03896, EC 4.2.1.35). Catalysed by 3-isopropylmalate/(R)-2-methylmalate dehydratase large subunit: leuC; 3-isopropylmalate/(R)-2-methylmalate dehydratase small subunit: leuD.
3. 2-Methylmaleate => D-erythro-3-Methylmalate. 2-Methylmaleate + H2O <=> D-erythro-3-Methylmalate (R03898, EC 4.2.1.35). Catalysed by 3-isopropylmalate/(R)-2-methylmalate dehydratase large subunit: leuC; 3-isopropylmalate/(R)-2-methylmalate dehydratase small subunit: leuD.
4. D-erythro-3-Methylmalate => 2-Oxobutanoate. 2-Oxobutanoate + CO2 + NADH + H+ <=> D-erythro-3-Methylmalate + NAD+ (R00994, EC 1.1.1.85). Catalysed by 3-isopropylmalate dehydrogenase: leuB, PSQ90_09255.

Further reactions
- Links 2-Oxoglutarate + L-Phenylalanine and L-Glutamate + Phenylpyruvate. L-Phenylalanine + 2-Oxoglutarate <=> Phenylpyruvate + L-Glutamate (R00694, EC 2.6.1.1). Catalysed by aspartate aminotransferase: PSQ90_12700.
- Links 2-Oxoglutarate + L-Tyrosine and L-Glutamate + 3-(4-Hydroxyphenyl)pyruvate. L-Tyrosine + 2-Oxoglutarate <=> 3-(4-Hydroxyphenyl)pyruvate + L-Glutamate (R00734, EC 2.6.1.1). Catalysed by aspartate aminotransferase: PSQ90_12700.
- 2-Oxoglutarate => Succinyl-CoA. 2-Oxoglutarate + CoA + NAD+ <=> Succinyl-CoA + CO2 + NADH + H+ (R08549, EC 1.2.1.105). Catalysed by 2-oxoglutarate dehydrogenase E1 component: PSQ90_08915; dihydrolipoyl dehydrogenase: lpdA (PSQ90_08940), lpdA (PSQ90_16345); 2-oxoglutarate dehydrogenase E2 component (dihydrolipoamide succinyltransferase): odhB (PSQ90_08920).
- 2-Oxoadipate => Glutaryl-CoA. 2-Oxoadipate + CoA + NAD+ <=> Glutaryl-CoA + CO2 + NADH + H+ (R01933, EC 1.2.1.-). Catalysed by dihydrolipoyl dehydrogenase: lpdA; 2-oxoglutarate dehydrogenase E2 component (dihydrolipoamide succinyltransferase): odhB.
- Pyruvate => Acetyl-CoA. Pyruvate + CoA + NAD+ <=> Acetyl-CoA + CO2 + NADH + H+ (R00209, EC 1.2.1.104). Catalysed by pyruvate dehydrogenase E1 component subunit alpha: pdhA (PSQ90_16320); pyruvate dehydrogenase E1 component subunit beta: PSQ90_16330; dihydrolipoyl dehydrogenase: lpdA; pyruvate dehydrogenase E2 component (dihydrolipoyllysine-residue acetyltransferase): PSQ90_16335.
- 3-Methyl-2-oxobutanoic acid => 2-Methylpropanoyl-CoA. 3-Methyl-2-oxobutanoic acid + CoA + NAD+ <=> 2-Methylpropanoyl-CoA + CO2 + NADH + H+ (R01210, EC 1.2.1.25). Catalysed by dihydrolipoyl dehydrogenase: lpdA.
- 2-Oxobutanoate <=> (S)-2-Aminobutanoate. (S)-2-Aminobutanoate + 2-Oxoglutarate <=> 2-Oxobutanoate + L-Glutamate (R10991, EC 2.6.1.42). Catalysed by branched-chain amino acid aminotransferase: PSQ90_01780, PSQ90_12385.
- (S)-3-Methyl-2-oxopentanoic acid => (S)-2-Methylbutanoyl-CoA. (S)-3-Methyl-2-oxopentanoic acid + CoA + NAD+ <=> (S)-2-Methylbutanoyl-CoA + CO2 + NADH + H+ (R03171, EC 1.2.1.25). Catalysed by dihydrolipoyl dehydrogenase: lpdA.
- Oxaloacetate <=> L-Aspartate. L-Aspartate + 2-Oxoglutarate <=> Oxaloacetate + L-Glutamate (R00355, EC 2.6.1.1). Catalysed by aspartate aminotransferase: PSQ90_12700.
- alpha-Isopropylmalate => (2R,3S)-3-Isopropylmalate. (2R,3S)-3-Isopropylmalate <=> alpha-Isopropylmalate (R10170, EC 4.2.1.33). Catalysed by 3-isopropylmalate/(R)-2-methylmalate dehydratase large subunit: leuC; 3-isopropylmalate/(R)-2-methylmalate dehydratase small subunit: leuD.
- (2R,3S)-3-Isopropylmalate => 4-Methyl-2-oxopentanoate. (2R,3S)-3-Isopropylmalate + NAD+ <=> 4-Methyl-2-oxopentanoate + CO2 + NADH + H+ (R10052, EC 1.1.1.85). Catalysed by 3-isopropylmalate dehydrogenase: leuB, PSQ90_09255.
- 4-Methyl-2-oxopentanoate <=> L-Leucine. L-Leucine + 2-Oxoglutarate <=> 4-Methyl-2-oxopentanoate + L-Glutamate (R01090, EC 2.6.1.42). Catalysed by branched-chain amino acid aminotransferase: PSQ90_01780, PSQ90_12385.
- 4-Methyl-2-oxopentanoate => 3-Methylbutanoyl-CoA. 4-Methyl-2-oxopentanoate + CoA + NAD+ <=> 3-Methylbutanoyl-CoA + CO2 + NADH + H+ (R01651, EC 1.2.1.25). Catalysed by dihydrolipoyl dehydrogenase: lpdA.
- 2-(2'-Methylthio)ethylmalic acid <=> 3-(2'-Methylthio)ethylmalic acid (R08620, EC 4.2.1.170). Catalysed by 3-isopropylmalate/(R)-2-methylmalate dehydratase large subunit: leuC.
- Links 2-Oxo-5-methylthiopentanoic acid and Homomethionine. 2-Oxo-5-methylthiopentanoic acid + L-Amino acid <=> Homomethionine + 2-Oxo acid (R08622, EC 2.6.1.-). Catalysed by branched-chain amino acid aminotransferase: PSQ90_01780, PSQ90_12385.
- 2-(3'-Methylthio)propylmalic acid <=> 3-(3'-Methylthio)propylmalic acid (R08624, EC 4.2.1.170). Catalysed by 3-isopropylmalate/(R)-2-methylmalate dehydratase large subunit: leuC.
- Links 2-Oxo-6-methylthiohexanoic acid and Dihomomethionine. 2-Oxo-6-methylthiohexanoic acid + L-Amino acid <=> Dihomomethionine + 2-Oxo acid (R08626, EC 2.6.1.-). Catalysed by branched-chain amino acid aminotransferase: PSQ90_01780, PSQ90_12385.
- 2-(4'-Methylthio)butylmalic acid <=> 3-(4'-Methylthio)butylmalic acid (R08628, EC 4.2.1.170). Catalysed by 3-isopropylmalate/(R)-2-methylmalate dehydratase large subunit: leuC.
- 2-(5'-Methylthio)pentylmalic acid <=> 3-(5'-Methylthio)pentylmalic acid (R08634, EC 4.2.1.170). Catalysed by 3-isopropylmalate/(R)-2-methylmalate dehydratase large subunit: leuC.
- 2-(6'-Methylthio)hexylmalic acid <=> 3-(6'-Methylthio)hexylmalic acid (R08641, EC 4.2.1.170). Catalysed by 3-isopropylmalate/(R)-2-methylmalate dehydratase large subunit: leuC.
- 2-(7'-Methylthio)heptylmalic acid <=> 3-(7'-Methylthio)heptylmalic acid (R08645, EC 4.2.1.170). Catalysed by 3-isopropylmalate/(R)-2-methylmalate dehydratase large subunit: leuC.

The pathway described above: 2-Oxocarboxylic acid metabolism - Devosia rhodophyticola
KEGG pathway drp01210
Class: Pathway map

Modules complete in this genome
- Valine/isoleucine biosynthesis, pyruvate => valine / 2-oxobutanoate => isoleucine (M00019)
- Ectoine biosynthesis, aspartate => ectoine (M00033)
- Citrate cycle, first carbon oxidation, oxaloacetate => 2-oxoglutarate (M00010)
- Leucine biosynthesis, 2-oxoisovalerate => 2-oxoisocaproate (M00432)
- Pyruvate oxidation, pyruvate => acetyl-CoA (M00307)
